# De Novo Triacylglycerol Biosynthesis TG(22:1(13Z)/22:2(13Z,16Z)/24:0) (SMP0068297, PW069307)

Organism: Mus musculus
Category: Metabolite Pathway / Metabolic

## Summary
A triglyceride (TG, triacylglycerol, TAG, or triacylglyceride) is an ester derived from glycerol and three fatty acids. Triglycerides are the main constituents of body fat in humans and other animals, as well as vegetable fat. They are also present in the blood to enable the bidirectional transference of adipose fat and blood glucose from the liver, and are a major component of human skin oils (Wikipedia). De novo biosynthesis of triglycerides is also known as the phosphatidic acid pathway, and it is mainly associated with the liver and adipose tissue. All membrane-localized enzymes are coloured dark green in the image. First, dihydroxyacetone phosphate (or glycerone phosphate) from glycolysis is used by the cytosolic enzyme glycerol-3-phosphate dehydrogenase [NAD(+)] to synthesize sn-glycerol 3-phosphate. Second, the mitochondrial outer membrane enzyme glycerol-3-phosphate acyltransferase esterifies an acyl-group to the sn-1 position of sn-glycerol 3-phosphate to form 1-acyl-sn-glycerol 3-phosphate (lysophosphatidic acid or LPA). The next three steps are localized to the endoplasmic reticulum membrane. The enzyme 1-acyl-sn-glycerol-3-phosphate acyltransferase converts LPA into phosphatidic acid (1,2-diacyl-sn-glycerol 3-phosphate) by esterifying an acyl-group to the sn-2 position of the glycerol backbone. Next, magnesium-dependent phosphatidate phosphatase catalyzes the conversion of phosphatidic acid into diacylglycerol. Last, the enzyme diacylglycerol O-acyltransferase synthesizes triacylglycerol from diacylglycerol and a fatty acyl-CoA.

## Reactions and transport
1. NADH + Dihydroxyacetone phosphate + Hydrogen Ion => NAD + Glycerol 3-phosphate; catalyst: Glycerol-3-phosphate dehydrogenase [NAD(+)], cytoplasmic (Gpd1)
2. Glycerol 3-phosphate + Erucoyl-CoA => Coenzyme A + LPA(22:1(13Z)/0:0); catalyst: Glycerol-3-phosphate acyltransferase 1, mitochondrial (Gpam)
3. Transport: LPA(22:1(13Z)/0:0) [Mitochondrial Outer Membrane] => LPA(22:1(13Z)/0:0) [Endoplasmic Reticulum Membrane]
4. LPA(22:1(13Z)/0:0) + Docosadienoyl-CoA => Coenzyme A + PA(22:1(13Z)/22:2(13Z,16Z)); catalyst: 1-acyl-sn-glycerol-3-phosphate acyltransferase beta (Agpat2)
5. Water + PA(22:1(13Z)/22:2(13Z,16Z)) => DG(22:1(13Z)/22:2(13Z,16Z)/0:0) + Phosphate; catalyst: Phosphatidate phosphatase LPIN1 (Lpin1)
6. Tetracosanoyl-CoA + DG(22:1(13Z)/22:2(13Z,16Z)/0:0) => Coenzyme A + TG(22:1(13Z)/22:2(13Z,16Z)/24:0); catalyst: Diacylglycerol O-acyltransferase 1 (Dgat1)

## Linked pathways
Glycolysis via Dihydroxyacetone phosphate

## Proteins
Diacylglycerol O-acyltransferase 1 (Dgat1, Q9Z2A7); Glycerol-3-phosphate acyltransferase 1, mitochondrial (Gpam, Q61586); Phosphatidate phosphatase LPIN1 (Lpin1, Q91ZP3); 1-acyl-sn-glycerol-3-phosphate acyltransferase beta (Agpat2, Q8K3K7); Glycerol-3-phosphate dehydrogenase [NAD(+)], cytoplasmic (Gpd1, P13707)

## Metabolites
Coenzyme A; DG(22:1(13Z)/22:2(13Z,16Z)/0:0); Dihydroxyacetone phosphate; Docosadienoyl-CoA; Erucoyl-CoA; Glycerol 3-phosphate; Hydrogen Ion; LPA(22:1(13Z)/0:0); NAD; NADH; PA(22:1(13Z)/22:2(13Z,16Z)); Phosphate; TG(22:1(13Z)/22:2(13Z,16Z)/24:0); Tetracosanoyl-CoA; Water

## References
PMID 8944226, PMID 3027100, PMID 3755721, PMID 3015943, PMID 11792863, PMID 11138012, PMID 16141072